Cardiolipin Biosynthesis CL(20:4(5Z,8Z,11Z,14Z)/20:5(5Z,8Z,11Z,14Z,17Z)/20:4(5Z,8Z,11Z,14Z)/20:5(5Z,8Z,11Z,14Z,17Z)) (SMP0252018)

Organism: Homo sapiens
Category: Metabolite Pathway / Metabolic

Summary:
Cardiolipin (CL) is an important component of the inner mitochondrial membrane where it constitutes about 20% of the total lipid composition. It is essential for the optimal function of numerous enzymes that are involved in mitochondrial energy metabolism (Wikipedia). Cardiolipin biosynthesis occurs mainly in the mitochondria, but there also exists an alternative synthesis route for CDP-diacylglycerol that takes place in the endoplasmic reticulum. This second route may supplement this pathway. All membrane-localized enzymes are coloured dark green in the image. First, dihydroxyacetone phosphate (or glycerone phosphate) from glycolysis is used by the cytosolic enzyme glycerol-3-phosphate dehydrogenase [NAD(+)] to synthesize sn-glycerol 3-phosphate. Second, the mitochondrial outer membrane enzyme glycerol-3-phosphate acyltransferase esterifies an acyl-group to the sn-1 position of sn-glycerol 3-phosphate to form 1-acyl-sn-glycerol 3-phosphate (lysophosphatidic acid or LPA). Third, the enzyme 1-acyl-sn-glycerol-3-phosphate acyltransferase converts LPA into phosphatidic acid (PA or 1,2-diacyl-sn-glycerol 3-phosphate) by esterifying an acyl-group to the sn-2 position of the glycerol backbone. PA is then transferred to the inner mitochondrial membrane to continue cardiolipin synthesis. Fourth, magnesium-dependent phosphatidate cytidylyltransferase catalyzes the conversion of PA into CDP-diacylglycerol. Fifth, CDP-diacylglycerol--glycerol-3-phosphate 3-phosphatidyltransferase synthesizes phosphatidylglycerophosphate (PGP). Sixth, phosphatidylglycerophosphatase and protein-tyrosine phosphatase dephosphorylates PGP to form phosphatidylglycerol (PG). Last, cardiolipin synthase catalyzes the synthesis of cardiolipin by transferring a phosphatidyl group from a second CDP-diacylglycerol to PG. It requires a divalent metal cation cofactor.

Reactions among these elements:
1. Dihydroxyacetone phosphate + NADH => Glycerol 3-phosphate + NAD; catalysed by Glycerol-3-phosphate dehydrogenase [NAD(+)], cytoplasmic (GPD1)
2. CDP-DG(20:4(5Z,8Z,11Z,14Z)/20:5(5Z,8Z,11Z,14Z,17Z)) + Glycerol 3-phosphate => PGP(20:4(5Z,8Z,11Z,14Z)/20:5(5Z,8Z,11Z,14Z,17Z)) + Cytidine monophosphate; catalysed by CDP-diacylglycerol--glycerol-3-phosphate 3-phosphatidyltransferase, mitochondrial
3. Arachidonyl-CoA + Glycerol 3-phosphate => Coenzyme A + LysoPA(20:4(5Z,8Z,11Z,14Z)/0:0); catalysed by Glycerol-3-phosphate acyltransferase (GPAM)
4. LysoPA(20:4(5Z,8Z,11Z,14Z)/0:0) + Eicosapentaenoyl-CoA => Coenzyme A + PA(20:4(5Z,8Z,11Z,14Z)/20:5(5Z,8Z,11Z,14Z,17Z)); catalysed by 1-Acyl-sn-glycerol-3-phosphate acyltransferase epsilon

Proteins:
Glycerol-3-phosphate dehydrogenase [NAD(+)], cytoplasmic (GPD1, P21695); 1-Acyl-sn-glycerol-3-phosphate acyltransferase epsilon (AGPAT5, Q9NUQ2); Phosphatidate cytidylyltransferase 2 (CDS2, O95674); CDP-diacylglycerol--glycerol-3-phosphate 3-phosphatidyltransferase, mitochondrial (PGS1, Q32NB8); Phosphatidylglycerophosphatase and protein-tyrosine phosphatase 1 (PTPMT1, Q8WUK0); Cardiolipin synthase (CRLS1, Q9UJA2); Glycerol-3-phosphate acyltransferase

Genes in the diagram:
GPAM

Metabolites:
Arachidonyl-CoA; CDP-DG(20:4(5Z,8Z,11Z,14Z)/20:5(5Z,8Z,11Z,14Z,17Z)); Coenzyme A; Cytidine monophosphate; Cytidine triphosphate; Dihydroxyacetone phosphate; Eicosapentaenoyl-CoA; Glycerol 3-phosphate; Hydrogen Ion; LysoPA(20:4(5Z,8Z,11Z,14Z)/0:0); NAD; NADH; PA(20:4(5Z,8Z,11Z,14Z)/20:5(5Z,8Z,11Z,14Z,17Z)); PG(16:0/16:0); PGP(20:4(5Z,8Z,11Z,14Z)/20:5(5Z,8Z,11Z,14Z,17Z)); Phosphate; Pyrophosphate; Water

References:
PMID 16678169, PMID 21173190, PMID 22409430, PMID 18238778, PMID 24549054, PMID 7772607, PMID 14702039, PMID 17974005